One subsystem of AGORA2 Acinetobacter baumannii AB 908 12, a genome-scale metabolic model of Acinetobacter baumannii AB 908 12, version 2.01: 26 reactions and 33 genes.

1. trans-4-Hydroxy-L-proline 2-epimerase, EC 5.1.1.8
   trans-4-hydroxy-L-proline <-> cis-4-Hydroxy-D-proline  (cytosol)
   Genes: B762_RS0104065
   MetaNetX MNXR85052

2. cis-4-Hydroxy-D-proline:oxygen oxidoreductase (deaminating), EC 1.4.3.3
   cis-4-Hydroxy-D-proline + O2 -> 1-Pyrroline-4-hydroxy-2-carboxylate + Hydrogen peroxide + H+  (cytosol)
   Genes: B762_RS0104070
   MetaNetX MNXR5468

3. 1-Pyrroline-4-hydroxy-2-carboxylate aminohydrolase (decyclizing), EC 3.5.4.22
   1-Pyrroline-4-hydroxy-2-carboxylate + H2O + H+ <-> 2,5-Dioxopentanoate + Ammonium  (cytosol)
   Genes: B762_RS0104050
   MetaNetX MNXR93752

4. 5-deoxyadenosine nuclosidase
   5-Deoxyadenosine + H2O -> 5-deoxyribose + Adenine  (cytosol)

5. acetylglutamate kinase, EC 2.7.2.8
   N-acetyl-L-glutamate(2-) + ATP -> N-acetyl-L-gamma-glutamyl phosphate(3-) + ADP  (cytosol)
   Genes: 1221266.3.105_19_1.peg
   MetaNetX MNXR382

6. acetylornithine transaminase, EC 2.6.1.11
   N(2)-acetyl-L-ornithine + 2-Oxoglutarate <-> 2-acetamido-5-oxopentanoate + L-glutamate  (cytosol)
   Genes: 1221266.3.1496_7.peg
   MetaNetX MNXR30610

7. glutamate 5-kinase, EC 2.7.2.11
   ATP + L-glutamate -> ADP + L-Glutamate 5-phosphate  (cytosol)
   Genes: 1221266.3.2907.peg
   MetaNetX MNXR32778

8. Glutamate-5-semialdehyde dehydrogenase, reversible, EC 1.2.1.41
   L-Glutamate 5-phosphate + H+ + NADPH <-> L-Glutamate 5-semialdehyde + NADP+ + phosphate  (cytosol)
   Genes: 1221266.3.1109.peg
   MetaNetX MNXR2454

9. Adenosylmethionine Decarboxylase, EC 4.1.1.50
   S-Adenosyl-L-methionine + H+ -> S-Adenosylmethioninamine + CO2  (cytosol)
   Rhea 15984; KEGG R00178; MetaNetX MNXR95455

10. allophanate hydrolase, EC 3.5.1.54
   Allophanate + H2O + 3 H+ -> 2 CO2 + 2 Ammonium  (cytosol)
   Genes: B762_RS0113150 or (B762_RS0111880 and B762_RS0111880)
   MetaNetX MNXR81667

11. Arginine deiminase, EC 3.5.3.6
   L-arginine + H2O -> L-citrulline + Ammonium  (cytosol)
   MetaNetX MNXR81722

12. Arginine succinyltransferase, EC 2.3.1.109
   L-arginine + Succinyl-CoA -> CoA + H+ + N2-Succinyl-L-arginine  (cytosol)
   Genes: B762_RS0109155 or B762_RS0116120
   MetaNetX MNXR879

13. Succinylarginine dihydrolase, EC 2.6.1.69
   2 H2O + 2 H+ + N2-Succinyl-L-arginine -> CO2 + 2 Ammonium + N2-Succinyl-L-ornithine  (cytosol)
   Genes: B762_RS0116110
   MetaNetX MNXR84149

14. Succinylornithine transaminase, EC 2.6.1.81
   2-Oxoglutarate + N2-Succinyl-L-ornithine -> L-glutamate + N2-Succinyl-L-glutamate 5-semialdehyde  (cytosol)
   Genes: B762_RS0109160 or B762_RS0116125
   MetaNetX MNXR32423

15. Succinylglutamic semialdehyde dehydrogenase, EC 1.2.1.71
   H2O + NAD+ + N2-Succinyl-L-glutamate 5-semialdehyde -> 2 H+ + NADH + N2-Succinyl-L-glutamate  (cytosol)
   Genes: B762_RS0116115
   MetaNetX MNXR4831

16. Succinylglutamate desuccinylase, EC 3.5.1.96
   H2O + N2-Succinyl-L-glutamate -> L-glutamate + Succinate  (cytosol)
   Genes: B762_RS0116105
   MetaNetX MNXR32394

17. Carbamate kinase, EC 2.7.2.2
   ATP + CO2 + Ammonium <-> ADP + Carbamoyl phosphate + 2 H+  (cytosol)
   MetaNetX MNXR81878

18. L-Erythro-4-Hydroxyglutamate:2-Oxoglutarate Aminotransferase, EC 2.6.1.1
   2-Oxoglutarate + erythro-4-hydroxy-L-glutamate(1-) -> 4-hydroxy-2-oxoglutarate(2-) + L-glutamate  (cytosol)
   Genes: B762_RS0114525 or B762_RS0118170 or B762_RS0100960 or B762_RS0114485 or B762_RS0115080
   MetaNetX MNXR33771

19. 2-dehydro-3-deoxy-phosphogluconate aldolase, EC 4.1.2.14
   4-hydroxy-2-oxoglutarate(2-) <-> glyoxylate + Pyruvate  (cytosol)
   Genes: B762_RS0105725 and B762_RS0105725
   MetaNetX MNXR1487

20. methylthioadenosine nucleosidase, EC 3.2.2.16
   5-Methylthioadenosine + H2O -> 5-Methylthio-D-ribose + Adenine  (cytosol)
   Genes: B762_RS0110330 and B762_RS0110330
   MetaNetX MNXR3638

21. ornithine transaminase, EC 2.6.1.13
   2-Oxoglutarate + Ornithine -> L-Glutamate 5-semialdehyde + L-glutamate  (cytosol)
   MetaNetX MNXR32050

22. L-ProlineNADP+ 5-oxidoreductase, EC 1.5.1.2
   NADP+ + L-proline <-> 1-Pyrroline-5-carboxylate + 2 H+ + NADPH  (cytosol)
   Genes: B762_RS0108940 or B762_RS0111620
   MetaNetX MNXR7299

23. L-ProlineNAD+ 5-Oxidoreductase, EC 1.5.1.2, 1.5.99.8
   NAD+ + L-proline -> 1-Pyrroline-5-carboxylate + 2 H+ + NADH  (cytosol)
   Genes: B762_RS0111620 or B762_RS0108940
   Rhea 14108; KEGG R01248; MetaNetX MNXR102303

24. Proline Dehydrogenase, EC 1.5.-.-, 1.5.99.8
   FAD + L-proline -> 1-Pyrroline-5-carboxylate + FADH2 + H+  (cytosol)
   Genes: B762_RS0116330
   KEGG R10507; MetaNetX MNXR103187

25. Proline dehydrogenase (trans-4-Hydroxy-L-proline), EC 1.5.99.8
   trans-4-hydroxy-L-proline + FAD <-> L-1-Pyrroline-3-hydroxy-5-carboxylate + FADH2 + H+  (cytosol)
   Genes: B762_RS0116330
   MetaNetX MNXR85051

26. urease, EC 3.5.1.5
   H2O + 2 H+ + Urea -> CO2 + 2 Ammonium  (cytosol)
   Genes: (B762_RS0108395 and B762_RS0108390 and B762_RS0108385) or (B762_RS0108380 and B762_RS0108405 and B762_RS0108400 and B762_RS0108410)
   MetaNetX MNXR84402

Subsystem: Arginine and proline metabolism